# Cardiolipin Biosynthesis CL(18:0/18:1(11Z)/18:1(9Z)/20:4(5Z,8Z,11Z,14Z)) (SMP0028126, PW029003)

Organism: Homo sapiens
Category: Metabolite Pathway / Metabolic

## Description
Cardiolipin (CL) is an important component of the inner mitochondrial membrane where it constitutes about 20% of the total lipid composition. It is essential for the optimal function of numerous enzymes that are involved in mitochondrial energy metabolism. (Wikipedia) Cardiolipin biosynthesis occurs mainly in the mitochondria, but there also exists an alternative synthesis route for CDP-diacylglycerol that takes place in the endoplasmic reticulum. This second route may supplement this pathway. All membrane-localized enzymes are coloured dark green in the image. First, dihydroxyacetone phosphate (or glycerone phosphate) from glycolysis is used by the cytosolic enzyme glycerol-3-phosphate dehydrogenase [NAD(+)] to synthesize sn-glycerol 3-phosphate. Second, the mitochondrial outer membrane enzyme glycerol-3-phosphate acyltransferase esterifies an acyl-group to the sn-1 position of sn-glycerol 3-phosphate to form 1-acyl-sn-glycerol 3-phosphate (lysophosphatidic acid or LPA). Third, the enzyme 1-acyl-sn-glycerol-3-phosphate acyltransferase converts LPA into phosphatidic acid (PA or 1,2-diacyl-sn-glycerol 3-phosphate) by esterifying an acyl-group to the sn-2 position of the glycerol backbone. PA is then transferred to the inner mitochondrial membrane to continue cardiolipin synthesis. Fourth, magnesium-dependent phosphatidate cytidylyltransferase catalyzes the conversion of PA into CDP-diacylglycerol. Fifth, CDP-diacylglycerol--glycerol-3-phosphate 3-phosphatidyltransferase synthesizes phosphatidylglycerophosphate (PGP). Sixth, phosphatidylglycerophosphatase and protein-tyrosine phosphatase dephosphorylates PGP to form phosphatidylglycerol (PG). Last, cardiolipin synthase catalyzes the synthesis of cardiolipin by transferring a phosphatidyl group from a second CDP-diacylglycerol to PG. It requires a divalent metal cation cofactor.

## Proteins
Phosphatidate cytidylyltransferase 2 (CDS2, O95674); Cardiolipin synthase (CRLS1, Q9UJA2); CDP-diacylglycerol--glycerol-3-phosphate 3-phosphatidyltransferase, mitochondrial (PGS1, Q32NB8); Glycerol-3-phosphate acyltransferase 1, mitochondrial (GPAM, Q9HCL2); Glycerol-3-phosphate dehydrogenase [NAD(+)], cytoplasmic (GPD1, P21695); Phosphatidylglycerophosphatase and protein-tyrosine phosphatase 1 (PTPMT1, Q8WUK0); 1-acyl-sn-glycerol-3-phosphate acyltransferase epsilon (AGPAT5, Q9NUQ2)

## Metabolites
CDP-DG(18:0/18:1(11Z)); CDP-DG(18:1(9Z)/20:4(5Z,8Z,11Z,14Z)); CL(18:0/18:1(11Z)/18:1(9Z)/20:4(5Z,8Z,11Z,14Z)); Coenzyme A; Cytidine monophosphate; Cytidine triphosphate; Dihydroxyacetone phosphate; Glycerol 3-phosphate; Hydrogen Ion; LPA(18:0/0:0); NAD; NADH; PA(18:0/18:1(11Z)); PG(18:0/18:1(11Z)); PGP(18:0/18:1(11Z)); Phosphate; Pyrophosphate; Stearoyl-CoA; Water; cis-Vaccenoyl-CoA

## Reactions and transport
1. NADH + Dihydroxyacetone phosphate + Hydrogen Ion => NAD + Glycerol 3-phosphate; enzyme: Glycerol-3-phosphate dehydrogenase [NAD(+)], cytoplasmic (GPD1)
2. Stearoyl-CoA + Glycerol 3-phosphate => Coenzyme A + LPA(18:0/0:0); enzyme: Glycerol-3-phosphate acyltransferase 1, mitochondrial (GPAM)
3. LPA(18:0/0:0) + cis-Vaccenoyl-CoA => Coenzyme A + PA(18:0/18:1(11Z)); enzyme: 1-acyl-sn-glycerol-3-phosphate acyltransferase epsilon (AGPAT5)
4. Cytidine triphosphate + PA(18:0/18:1(11Z)) => CDP-DG(18:0/18:1(11Z)) + Pyrophosphate; enzyme: Phosphatidate cytidylyltransferase 2 (CDS2); EC 2.7.7.41
5. CDP-DG(18:0/18:1(11Z)) + Glycerol 3-phosphate => Cytidine monophosphate + PGP(18:0/18:1(11Z)); enzyme: CDP-diacylglycerol--glycerol-3-phosphate 3-phosphatidyltransferase, mitochondrial (PGS1); EC 2.7.8.5
6. Water + PGP(18:0/18:1(11Z)) => PG(18:0/18:1(11Z)) + Phosphate; enzyme: Phosphatidylglycerophosphatase and protein-tyrosine phosphatase 1 (PTPMT1)
7. PG(18:0/18:1(11Z)) + CDP-DG(18:1(9Z)/20:4(5Z,8Z,11Z,14Z)) => Cytidine monophosphate + CL(18:0/18:1(11Z)/18:1(9Z)/20:4(5Z,8Z,11Z,14Z)); enzyme: Cardiolipin synthase (CRLS1)

## Linked pathways
Glycolysis via Dihydroxyacetone phosphate

## References
PMID 16678169, PMID 21173190, PMID 22409430, PMID 18238778, PMID 16460752, PMID 24549054, PMID 7772607, PMID 14702039, PMID 17974005